# Secondary bile acid biosynthesis - Helicobacter pylori 35A
KEGG pathway hpo00121
Organism: Helicobacter pylori 35A (Prokaryotes > Bacteria > Campylobacterota > Helicobacter)
The steps and any description are KEGG's general ones. This genome's genes are matched to them by orthology.
Class: Metabolism > Lipid metabolism

The secondary bile acids are derived from the primary bile acids by the enzymatic action of intestinal bacteria through the process of deconjugation and dehydroxylation. The secondary bile acids in humans include deoxycholic acid and lithocholic acid, formed from the 7alpha-dehydroxylation of cholic acid and chenodeoxycholic acid, respectively.

## Genes
HMPREF4655_20677: oxidoreductase, short chain dehydrogenase/reductase family protein [K00076; EC 1.1.1.159]
